One subsystem of 426430.24 (emmamglass/PATHGENN), a genome-scale metabolic model of Staphylococcus aureus subsp. aureus str. Newman: 24 reactions and 26 genes.
The model file names no subsystems; reactions are grouped by the subsystem or pathway that their identifiers have in BiGG, VMH, KEGG or MetaCyc, so a group may be only a fragment of its pathway.
Identifiers like cnr:EB819_08515 are KEGG genes, often of other species, which seem to stand in for this genome's matching genes.

1. Serine Acetyltransferase, EC 2.3.1.30
   L-Serine + Acetyl-CoA <-> O-Acetyl-L-serine + CoA  (cytosol)
   Genes: cnr:EB819_08515 or sah:SaurJH1_0565 or mem:Memar_0453

2. Cysteine Synthase, EC 2.5.1.47, 2.5.1.65
   H2S + O-Acetyl-L-serine -> Acetate + L-Cysteine  (cytosol)
   Genes: sesp:BN6_39490 or sau:SA0471 or carc:NY10_1407

3. L-Cysteine Hydrogen-Sulfide-Lyase (Deaminating; Pyruvate-Forming), EC 4.1.99.1, 4.4.1.1, 4.4.1.28
   H2O + L-Cysteine -> NH3 + Pyruvate + H+ + H2S  (cytosol)
   Genes: sac:SACOL0430 or fia:NA23_01565 or sac:SACOL0503

4. L-Cystine L-Cysteine-Lyase (Deaminating), EC 4.4.1.1, 4.4.1.8
   L-Cystine + H2O <-> Thiocysteine + NH3 + Pyruvate  (cytosol)
   Genes: sac:SACOL0430 or fia:NA23_01565 or sac:SACOL0503

5. CGT, EC 2.6.1.1, 2.6.1.3
   L-Glutamate + Mercaptopyruvate <-> 2-Oxoglutarate + L-Cysteine  (cytosol)
   Genes: tphg:FUT81_09625

6. 2-keto-4-methylthiobutyrate transamination, EC 2.6.1.5, 2.6.1.57
   4-methylthio 2-oxobutyrate + L-Glutamate <-> L-Methionine + 2-Oxoglutarate  (cytosol)
   Genes: mdv:C5Q96_00430 or sax:USA300HOU_2555

7. L-Cysteate:2-oxoglutarate aminotransferase, EC 2.6.1.1
   L-Cysteate + 2-Oxoglutarate <-> 3-Sulfopyruvate + L-Glutamate  (cytosol)
   Genes: tphg:FUT81_09625

8. 3-Sulfino-L-Alanine:2-Oxoglutarate Aminotransferase, EC 2.6.1.1
   3-Sulfinoalanine + 2-Oxoglutarate <-> 3-Sulfinopyruvate + L-Glutamate  (cytosol)
   Genes: tphg:FUT81_09625

9. 5-Methyltetrahydrofolate:L-homocysteine S-methyltransferase, EC 2.1.1.13
   5-Methyltetrahydrofolate + Homocysteine <-> L-Methionine + Tetrahydrofolate  (cytosol)
   Genes: daa:AKL17_2636 or sagr:SAIL_20510

10. L-methionine:oxidized-thioredoxin S-oxidoreductase, EC 1.8.4.13, 1.8.4.14
   H2O + L-Methionine + trdox <-> L-Methionine S-oxide + trdrd  (cytosol)
   Genes: sac:SACOL1768

11. Methionine Adenosyltransferase, EC 2.5.1.6
   H2O + ATP + L-Methionine -> Phosphate + PPi + S-Adenosyl-L-methionine + H+  (cytosol)
   Genes: sam:MW1728

12. DNA (cytosine-5-)-methyltransferase, EC 2.1.1.37
   DNA cytosine + S-Adenosyl-L-methionine <-> DNA 5-methylcytosine + S-Adenosyl-homocysteine + H+  (cytosol)
   Genes: ank:AnaeK_3948

13. S-Adenosyl-L-homocysteine homocysteinylribohydrolase, EC 3.2.2.9
   H2O + S-Adenosyl-homocysteine <-> S-Ribosylhomocysteine + Adenine  (cytosol)
   Genes: sau:SA1427

14. 5'-methylthioadenosine nucleosidase, EC 3.2.2.16, 3.2.2.9
   5-Methylthioadenosine + H2O <-> 5-Methylthio-D-ribose + Adenine  (cytosol)
   Genes: sau:SA1427

15. S-(5-deoxy-D-ribos-5-yl)-L-homocysteine homocysteine-lyase[(4S)-4,5-dihydroxypentan-2,3-dione-forming], EC 4.4.1.21
   S-Ribosylhomocysteine -> N-(3-Oxododecanoyl)homoserine lactone + Homocysteine  (cytosol)
   Genes: sau:SA1936

16. 5-Methyltetrahydropteroyltriglutamate---Homocysteine S-Methyltransferase, EC 2.1.1.14
   Homocysteine + 5-Methyltetrahydropteroyltri-L-glutamate -> Tetrahydropteroyltri-L-glutamate + L-Methionine  (cytosol)
   Genes: sac:SACOL0428

17. O-Acetyl-L-Homoserine Succinate-Lyase (Adding Cysteine), EC 2.5.1.48
   L-Cysteine + O-Acetyl-L-homoserine -> Acetate + H+ + Cystathionine  (cytosol)
   Genes: sau:SA0347

18. O-Succinylhomoserine (Thiol)-Lyase, EC 2.5.1.48, 4.2.99.9
   L-Cysteine + O-Succinyl-L-homoserine -> Succinate + H+ + (2R)-2-azaniumyl-4-{[(2R)-2-azaniumyl-2-carboxylatoethyl]sulfanyl}butanoate  (cytosol)
   Genes: sau:SA0347

19. Beta-cystathionase, EC 4.4.1.8
   (2R)-2-azaniumyl-4-{[(2R)-2-azaniumyl-2-carboxylatoethyl]sulfanyl}butanoate + H2O -> NH3 + Pyruvate + Homocysteine  (cytosol)
   Genes: sac:SACOL0430 or fia:NA23_01565

20. L-Serine hydro-lyase (deaminating), EC 4.3.1.17
   L-Serine <-> Dehydroalanine + H2O  (cytosol)
   Genes: sau:SA2318 or sau:SA2319

21. 3-Mercaptolactate:NAD+ oxidoreductase, EC 1.1.1.27
   3-Mercaptolactate + NAD <-> Mercaptopyruvate + NADH + H+  (cytosol)
   Genes: sac:SACOL0222 or sam:MW2521

22. Homoserine O-Succinyltransferase, EC 2.3.1.46
   L-Homoserine + Succinyl-CoA -> O-Succinyl-L-homoserine + CoA  (cytosol)
   Genes: sax:USA300HOU_0012

23. METBALT-RXN, EC 2.5.1.48, 4.3.1.-
   H2O + O-Succinyl-L-homoserine -> NH3 + Succinate + H+ + 2-Oxobutyrate  (cytosol)
   Genes: sau:SA0347

24. Acetyl-CoA:L-homoserine O-acetyltransferase, EC 2.3.1.31
   Acetyl-CoA + L-Homoserine -> O-Acetyl-L-homoserine + CoA  (cytosol)
   Genes: sax:USA300HOU_0012

Genes: cnr:EB819_08515, sah:SaurJH1_0565, mem:Memar_0453, sesp:BN6_39490, sau:SA0471, carc:NY10_1407, sau:SA2318, sau:SA2319, mdv:C5Q96_00430, sax:USA300HOU_2555, sac:SACOL0222, sam:MW2521, sac:SACOL0428, sac:SACOL0430, fia:NA23_01565, sac:SACOL0503, sau:SA1936, daa:AKL17_2636, sagr:SAIL_20510, sax:USA300HOU_0012, sac:SACOL1768, sau:SA1427, sam:MW1728, tphg:FUT81_09625, ank:AnaeK_3948, sau:SA0347

Subsystem: Cysteine and methionine metabolism